One subsystem of Model Exported from COBRA Toolbox (emilpaulitz/PCM), a genome-scale metabolic model of an organism or community that the file does not name: 9 reactions and 16 genes.

1. 2-phospho-D-glycerate hydro-lyase (phosphoenolpyruvate-forming), EC 4.2.1.11
   2-Phosphoglycerate ⇌ H2O, water + Phosphoenolpyruvate  (chloroplast)
   Genes: ATJea_1G66370
   Rhea 10164, 10165; KEGG R00658; MetaNetX MNXR97932

2. D-glyceraldehyde 3-phosphate:NADP+ oxidoreductase, EC 1.2.1.9, 1.2.1.90
   H2O, water + NADP+ + Glyceraldehyde 3-phosphate → NADPH + 2 H+, proton + 3-Phosphoglycerate  (chloroplast)
   Rhea 14669, 14670; KEGG R01058; MetaNetX MNXR147145
   Note: Imported from aragem model, gpr from Uniprot

3. ATP:D-fructose-6-phosphate 1-phosphotransferase, EC 2.7.1.11
   Adenosine 5-triphosphate + H+, proton + D-Fructose 6-phosphate → Adenosine 5-diphosphate + Fructose 1,6-bisphosphate  (chloroplast)
   Genes: ATJea_2G22150 or ATJea_5G60350
   Rhea 16109, 16110; KEGG R00756; MetaNetX MNXR145952

4. ATP:3-phospho-D-glycerate 1-phosphotransferase, EC 2.7.2.3
   Adenosine 5-triphosphate + 3-Phosphoglycerate ⇌ Adenosine 5-diphosphate + 3-Phospho-D-glyceroyl phosphate  (chloroplast)
   Genes: ATJea_1G50830 or ATJea_3G21640
   Rhea 14801, 14802; KEGG R01512; MetaNetX MNXR191159

5. Pyr kinase, EC 2.7.1.40
   Adenosine 5-diphosphate + Phosphoenolpyruvate + H+, proton → Adenosine 5-triphosphate + Pyruvate  (chloroplast)
   Genes: (ATJea_1G38950 and ATJea_3G32150) or (ATJea_3G32150 and ATJea_5G51780)
   Rhea 18157, 18158; KEGG R00200; MetaNetX MNXR103371

6. D-glyceraldehyde-3-phosphate:NAD+ oxidoreductase (phosphorylating), EC 1.2.1.12, 1.2.1.59
   NAD+ + Orthophosphate + Glyceraldehyde 3-phosphate ⇌ NADH + H+, proton + 3-Phospho-D-glyceroyl phosphate  (chloroplast)
   Genes: ATJea_1G25070 or ATJea_1G71640
   Rhea 10300, 10301; KEGG R01061; MetaNetX MNXR191943

7. D-fructose-1,6-bisphosphate D-glyceraldehyde-3-phosphate-lyase (glycerone-phosphate-forming), EC 4.1.2.13
   Fructose 1,6-bisphosphate ⇌ 4 H+, proton + glycerone phosphate + Glyceraldehyde 3-phosphate  (chloroplast)
   Genes: ATJea_2G10100 or ATJea_2G21170 or ATJea_4G45850
   Rhea 14729, 14730; KEGG R01068; MetaNetX MNXR153519

8. D-glyceraldehyde-3-phosphate aldose-ketose-isomerase, EC 5.3.1.1
   Glyceraldehyde 3-phosphate ⇌ glycerone phosphate  (chloroplast)
   Genes: ATJea_2G21000
   Rhea 18585, 18586; KEGG R01015; MetaNetX MNXR146574

9. D-phosphoglycerate 2,3-phosphomutase, EC 5.4.2.11, 5.4.2.12
   2-Phosphoglycerate ⇌ 3-Phosphoglycerate  (chloroplast)
   Genes: ATJea_1G30580 or ATJea_1G70230
   Rhea 15901, 15902; KEGG R01518; MetaNetX MNXR102547

Genes: ATJea_1G66370, ATJea_2G22150, ATJea_5G60350, ATJea_2G21000, ATJea_1G25070, ATJea_1G71640, ATJea_2G10100, ATJea_2G21170, ATJea_4G45850, ATJea_1G50830, ATJea_3G21640, ATJea_1G30580, ATJea_1G70230, ATJea_1G38950, ATJea_3G32150, ATJea_5G51780

Subsystem: MetaCyc:glycolysis IV